Lactobacillus plantarum strain XJ25 (Tjmoutinho/Lactobacillus): Anthocyanin biosynthesis
Organism: Lactiplantibacillus plantarum
6 reactions and 1 gene.
The model file names no subsystems; reactions are grouped by the subsystem or pathway that their identifiers have in BiGG, VMH, KEGG or MetaCyc, so a group may be only a fragment of its pathway.

- 4-Coumaroyl-CoA + Pelargonin <=> CoA + Pelargonidin 3-O-beta-D-glucoside 5-O-(6-coumaroyl-beta-D-glucoside) in the cytosol. hydroxycinnamoyl-CoA:anthocyanidin 3,5-diglucoside 5-O-glucoside-6'''-O-hydroxycinnamoyltransferase (EC 2.3.1.153), encoded by 1590_._290_._peg_._471.
- Caffeoyl-CoA + Cyanin <=> CoA + Cyanidin 3-glucoside 5-caffeoylglucoside in the cytosol. hydroxycinnamoyl-CoA:anthocyanidin 3,5-diglucoside 5-O-glucoside-6'''-O-hydroxycinnamoyltransferase (EC 2.3.1.153), encoded by 1590_._290_._peg_._471.
- Caffeoyl-CoA + Delphin <=> CoA + Delphinidin 3-glucoside 5-caffoyl-glucoside in the cytosol. hydroxycinnamoyl-CoA:anthocyanidin 3,5-diglucoside 5-O-glucoside-6'''-O-hydroxycinnamoyltransferase (EC 2.3.1.153), encoded by 1590_._290_._peg_._471.
- 4-Coumaroyl-CoA + Delphin <=> CoA + Delphinidin 3-O-beta-D-glucoside 5-O-(6-coumaroyl-beta-D-glucoside) in the cytosol. hydroxycinnamoyl-CoA:anthocyanidin 3,5-diglucoside 5-O-glucoside-6'''-O-hydroxycinnamoyltransferase (EC 2.3.1.153), encoded by 1590_._290_._peg_._471.
- Caffeoyl-CoA + Pelargonin <=> CoA + Pelargonidin 3-glucoside 5-caffeoylglucoside in the cytosol. hydroxycinnamoyl-CoA:anthocyanidin 3,5-diglucoside 5-O-glucoside-6'''-O-hydroxycinnamoyltransferase (EC 2.3.1.153), encoded by 1590_._290_._peg_._471.
- 4-Coumaroyl-CoA + Cyanin <=> CoA + Cyanidin 3-O-beta-D-glucoside 5-O-(6-coumaroyl-beta-D-glucoside) in the cytosol. hydroxycinnamoyl-CoA:anthocyanidin 3,5-diglucoside 5-O-glucoside-6'''-O-hydroxycinnamoyltransferase (EC 2.3.1.153), encoded by 1590_._290_._peg_._471.